GCA_900475675.1 (dienerlab/2026_strain_course): 6-hydroxymethyl-dihydropterin diphosphate biosynthesis I
Organism: an organism or community that the file does not name
6 reactions and 1 gene.

1. GTP 7,8-8,9-dihydrolase, EC 3.5.4.16
   H2O + GTP -> 2 H+ + Formate + 7,8-Dihydroneopterin 3'-triphosphate  (cytosol)
   Genes: LS483403_1_934

2. formamidopyrimidine nucleoside triphosphate amidohydrolase, EC 3.5.4.16
   H2O + Formamidopyrimidine nucleoside triphosphate <-> H+ + Formate + 2,5-Diaminopyrimidine nucleoside triphosphate  (cytosol)
   Genes: LS483403_1_934

3. 2,5-Diaminopyrimidine nucleoside triphosphate mutase, EC 3.5.4.16
   2,5-Diaminopyrimidine nucleoside triphosphate <-> 2,5-Diamino-6-(5'-triphosphoryl-3',4'-trihydroxy-2'-oxopentyl)- amino-4-oxopyrimidine  (cytosol)
   Genes: LS483403_1_934

4. 2-Amino-4-hydroxy-6-(erythro-1,2,3-trihydroxypropyl) dihydropteridine triphosphate hydrolase, EC 3.5.4.16
   2,5-Diamino-6-(5'-triphosphoryl-3',4'-trihydroxy-2'-oxopentyl)- amino-4-oxopyrimidine -> H2O + 7,8-Dihydroneopterin 3'-triphosphate  (cytosol)
   Genes: LS483403_1_934

5. GTP 8,9-hydrolase, EC 3.5.4.16
   H2O + GTP -> H+ + Formamidopyrimidine nucleoside triphosphate  (cytosol)
   Genes: LS483403_1_934

6. 2-amino-4-hydroxy-6-(D-erythro-1,2,3-trihydroxypropyl)-7,8-dihydropteridine glycolaldehyde-lyase, EC 4.1.2.25
   Dihydroneopterin -> Glycolaldehyde + 6-hydroxymethyl dihydropterin  (cytosol)